# Terpenoid backbone biosynthesis - Mannheimia haemolytica 89010807N lktA-
KEGG pathway mhay00900
Organism: Mannheimia haemolytica 89010807N lktA- (Prokaryotes > Bacteria > other Gammaproteobacteria > Mannheimia)
Projected from a reference pathway through KEGG orthologs, so not all of it need apply to this organism.
Class: Metabolism > Metabolism of terpenoids and polyketides

Terpenoids, also known as isoprenoids, are a large class of natural products consisting of isoprene (C5) units. There are two biosynthetic pathways, the mevalonate pathway and the non-mevalonate pathway or the MEP/DOXP pathway, for the terpenoid building blocks: isopentenyl diphosphate (IPP) and dimethylallyl diphosphate (DMAPP). The action of prenyltransferases then generates higher-order building blocks: geranyl diphosphate (GPP), farsenyl diphosphate (FPP), and geranylgeranyl diphosphate (GGPP), which are the precursors of monoterpenoids (C10), sesquiterpenoids (C15), and diterpenoids (C20), respectively. Condensation of these building blocks gives rise to the precursors of sterols (C30) and carotenoids (C40). The MEP/DOXP pathway is absent in higher animals and fungi, but in green plants the MEP/DOXP and mevalonate pathways co-exist in separate cellular compartments. The MEP/DOXP pathway, operating in the plastids, is responsible for the formation of essential oil monoterpenes and linalyl acetate, some sesquiterpenes, diterpenes, and carotenoids and phytol. The mevalonate pathway, operating in the cytosol, gives rise to triterpenes, sterols, and most sesquiterpenes.

C5 isoprenoid biosynthesis, non-mevalonate pathway (module M00096, partly present):
1) D-Glyceraldehyde 3-phosphate + Pyruvate <=> 1-Deoxy-D-xylulose 5-phosphate. Pyruvate + D-Glyceraldehyde 3-phosphate <=> 1-Deoxy-D-xylulose 5-phosphate + CO2 (R05636, EC 2.2.1.7). Catalysed by 1-deoxy-D-xylulose-5-phosphate synthase: VK67_03180.
2) 1-Deoxy-D-xylulose 5-phosphate => 2-C-Methyl-D-erythritol 4-phosphate. 2-C-Methyl-D-erythritol 4-phosphate + NADP+ <=> 1-Deoxy-D-xylulose 5-phosphate + NADPH + H+ (R05688, EC 1.1.1.267). Catalysed by 1-deoxy-D-xylulose-5-phosphate reductoisomerase: VK67_09410.
3) 2-C-Methyl-D-erythritol 4-phosphate => 4-(Cytidine 5'-diphospho)-2-C-methyl-D-erythritol. 2-C-Methyl-D-erythritol 4-phosphate + CTP <=> 4-(Cytidine 5'-diphospho)-2-C-methyl-D-erythritol + Diphosphate (R05633, EC 2.7.7.60). Catalysed by 2-C-methyl-D-erythritol 4-phosphate cytidylyltransferase: VK67_08660.
4) 4-(Cytidine 5'-diphospho)-2-C-methyl-D-erythritol => 2-Phospho-4-(cytidine 5'-diphospho)-2-C-methyl-D-erythritol. 4-(Cytidine 5'-diphospho)-2-C-methyl-D-erythritol + ATP <=> 2-Phospho-4-(cytidine 5'-diphospho)-2-C-methyl-D-erythritol + ADP (R05634, EC 2.7.1.148). Catalysed by 4-diphosphocytidyl-2-C-methyl-D-erythritol kinase: VK67_07860.
5) 2-Phospho-4-(cytidine 5'-diphospho)-2-C-methyl-D-erythritol => 2-C-Methyl-D-erythritol 2,4-cyclodiphosphate. 2-Phospho-4-(cytidine 5'-diphospho)-2-C-methyl-D-erythritol <=> 2-C-Methyl-D-erythritol 2,4-cyclodiphosphate + CMP (R05637, EC 4.6.1.12). Catalysed by 2-C-methyl-D-erythritol 2,4-cyclodiphosphate synthase: ispF (VK67_08655).
6) 2-C-Methyl-D-erythritol 2,4-cyclodiphosphate => 1-Hydroxy-2-methyl-2-butenyl 4-diphosphate. 2-C-Methyl-D-erythritol 2,4-cyclodiphosphate + 2 Reduced ferredoxin <=> 1-Hydroxy-2-methyl-2-butenyl 4-diphosphate + H2O + 2 Oxidized ferredoxin (R08689, EC 1.17.7.1). Catalysed by (E)-4-hydroxy-3-methylbut-2-enyl-diphosphate synthase: VK67_02915. Alternatively: 1-Hydroxy-2-methyl-2-butenyl 4-diphosphate + H2O + Oxidized flavodoxin <=> 2-C-Methyl-D-erythritol 2,4-cyclodiphosphate + Reduced flavodoxin (R10859, EC 1.17.7.3). Catalysed by (E)-4-hydroxy-3-methylbut-2-enyl-diphosphate synthase: VK67_02915.
7) 1-Hydroxy-2-methyl-2-butenyl 4-diphosphate => Isopentenyl diphosphate. 1-Hydroxy-2-methyl-2-butenyl 4-diphosphate + 2 Reduced ferredoxin + 2 H+ <=> Isopentenyl diphosphate + 2 Oxidized ferredoxin + H2O (R05884, EC 1.17.7.4). Catalysed by 4-hydroxy-3-methylbut-2-en-1-yl diphosphate reductase: ispH (VK67_13150).
8) Isopentenyl diphosphate <=> Dimethylallyl diphosphate. Reaction R01123. No gene is listed for this step.

C10-C20 isoprenoid biosynthesis, bacteria (module M00364, partly present):
1) Dimethylallyl diphosphate + Isopentenyl diphosphate => Geranyl diphosphate. Dimethylallyl diphosphate + Isopentenyl diphosphate <=> Diphosphate + Geranyl diphosphate (R01658, EC 2.5.1.1). Catalysed by farnesyl diphosphate synthase: VK67_08425.
2) Geranyl diphosphate + Isopentenyl diphosphate => trans,trans-Farnesyl diphosphate. Geranyl diphosphate + Isopentenyl diphosphate <=> Diphosphate + trans,trans-Farnesyl diphosphate (R02003, EC 2.5.1.10). Catalysed by farnesyl diphosphate synthase: VK67_08425.
3) trans,trans-Farnesyl diphosphate + Isopentenyl diphosphate => Geranylgeranyl diphosphate. Reaction R02061. No gene is listed for this step.

Further reactions:
trans-Anhydromevalonate 5-phosphate => Isopentenyl phosphate. trans-Anhydromevalonate 5-phosphate <=> Isopentenyl phosphate + CO2 (R12895, EC 4.1.1.126). Catalysed by flavin prenyltransferase: VK67_07585.
1-Hydroxy-2-methyl-2-butenyl 4-diphosphate => Dimethylallyl diphosphate. Dimethylallyl diphosphate + 2 Oxidized ferredoxin + H2O <=> 1-Hydroxy-2-methyl-2-butenyl 4-diphosphate + 2 Reduced ferredoxin + 2 H+ (R08210, EC 1.17.7.4). Catalysed by 4-hydroxy-3-methylbut-2-en-1-yl diphosphate reductase: ispH.
trans,trans-Farnesyl diphosphate => di-trans,poly-cis-Undecaprenyl diphosphate. trans,trans-Farnesyl diphosphate + 8 Isopentenyl diphosphate <=> di-trans,poly-cis-Undecaprenyl diphosphate + 8 Diphosphate (R06447, EC 2.5.1.31). Catalysed by undecaprenyl diphosphate synthase: VK67_08685.
trans,trans-Farnesyl diphosphate => all-trans-Octaprenyl diphosphate. trans,trans-Farnesyl diphosphate + 5 Isopentenyl diphosphate <=> all-trans-Octaprenyl diphosphate + 5 Diphosphate (R09248, EC 2.5.1.90). Catalysed by octaprenyl-diphosphate synthase: VK67_01855.

Compounds on the reference map, across all species:
Pyruvate; Acetyl-CoA; D-Glyceraldehyde 3-phosphate; Isopentenyl diphosphate; Dimethylallyl diphosphate; Acetoacetyl-CoA; Geranyl diphosphate; Geranylgeranyl diphosphate; (S)-3-Hydroxy-3-methylglutaryl-CoA; (R)-Mevalonate; trans,trans-Farnesyl diphosphate; (R)-5-Phosphomevalonate; (2E,6E)-Farnesol; (R)-5-Diphosphomevalonate; all-trans-Hexaprenyl diphosphate; cis-1,4-Polyisoprene; 2-trans,6-trans-Farnesal; all-trans-Nonaprenyl diphosphate; all-trans-Octaprenyl diphosphate; all-trans-Heptaprenyl diphosphate; all-trans-Pentaprenyl diphosphate; Protein C-terminal S-farnesyl-L-cysteine; di-trans,poly-cis-Undecaprenyl diphosphate; Protein C-terminal S-farnesyl-L-cysteine methyl ester; Phytyl diphosphate; ditrans,polycis-Polyprenyl diphosphate; Polyprenol; 2-C-Methyl-D-erythritol 4-phosphate; 4-(Cytidine 5'-diphospho)-2-C-methyl-D-erythritol; 2-Phospho-4-(cytidine 5'-diphospho)-2-C-methyl-D-erythritol; 1-Deoxy-D-xylulose 5-phosphate; 2-C-Methyl-D-erythritol 2,4-cyclodiphosphate; 1-Hydroxy-2-methyl-2-butenyl 4-diphosphate; Isoprene; 2-cis,6-trans-Farnesyl diphosphate; all-trans-Decaprenyl diphosphate; trans,octacis-Decaprenyl diphosphate; Farnesylcysteine; 2-cis,6-cis-Farnesyl diphosphate; tritrans,heptacis-Undecaprenyl diphosphate; trans,polycis-Polyprenyl diphosphate; S-Farnesyl protein; trans,trans-Farnesyl phosphate; Isopentenyl phosphate; (R)-Mevalonate 3-phosphate; (R)-Mevalonate 3,5-bisphosphate; trans-Anhydromevalonate 5-phosphate

Related pathways:
Glycolysis / Gluconeogenesis; Ubiquinone and other terpenoid-quinone biosynthesis; Cysteine and methionine metabolism
